L-valine degradation III (oxidative Stickland reaction) in an organism or community that the file does not name
Subsystem of GCA_010120595.1 (dienerlab/2026_strain_course), a genome-scale metabolic model of an organism or community that the file does not name. It holds 3 reactions and 1 gene.

reaction | equation | compartment | EC | gene rule | PMID
L-Leucine:2-oxoglutarate aminotransferase | 2-Oxoglutarate + L-Leucine ⇌ L-Glutamate + 4MOP | cytosol | 2.6.1.42 | CP038020_1_1113 | -
L-Valine:2-oxoglutarate aminotransferase | 2-Oxoglutarate + L-Valine ⇌ L-Glutamate + 3-Methyl-2-oxobutanoate | cytosol | 2.6.1.42 | CP038020_1_1113 | -
L-Isoleucine:2-oxoglutarate aminotransferase | 2-Oxoglutarate + L-Isoleucine ⇌ L-Glutamate + 3MOP | cytosol | 2.6.1.42 | CP038020_1_1113 | -